Path2Models BMID000000140634: Carbon fixation in photosynthetic organisms
Organism: Rickettsia rickettsii str. Hauke
8 reactions and 5 genes.
The model assigns no subsystems; reactions are grouped by the KEGG pathway of their KEGG reaction, so a group may be only a fragment of its pathway. Arrows are two-way because the pipeline did not curate directions.

1. D-ribose-5-phosphate aldose-ketose-isomerase (MNXR55894_i), EC 5.3.1.20, 5.3.1.6
   D-ribulose 5-phosphate(2-) <-> D-ribose 5-phosphate  (intracellular)
   Genes: RPM_02255

2. L-Aspartate:2-oxoglutarate aminotransferase (MNXR32641_i), EC 2.6.1.1
   oxaloacetate + L-glutamate <-> 2-oxoglutarate + L-aspartate(1-)  (intracellular)
   Genes: RPM_00700

3. L-Alanine:2-oxoglutarate aminotransferase (MNXR32635_i), EC 2.6.1.2
   pyruvate + L-glutamate <-> 2-oxoglutarate + L-alanine zwitterion  (intracellular)
   Genes: RPM_00700

4. (S)-malate:NADP+ oxidoreductase (MNXR3468_i), EC 1.1.1.299, 1.1.1.82
   H(+) + oxaloacetate + NADPH <-> NADP(+) + (S)-malate  (intracellular)
   Genes: RPM_02915

5. (S)-malate:NAD+ oxidoreductase (MNXR3464_i), EC 1.1.1.299, 1.1.1.37, 1.1.1.38
   H(+) + NADH(2-) + oxaloacetate <-> NAD(+) + (S)-malate  (intracellular)
   Genes: RPM_02915

6. (S)-Malate:NADP+ oxidoreductase(oxaloacetate-decarboxylating) (MNXR3471_i), EC 1.1.1.38, 1.1.1.39, 1.1.1.40, 4.1.1.3
   CO(2) + pyruvate + NADPH <-> NADP(+) + (S)-malate  (intracellular)
   Genes: RPM_02840

7. (S)-malate:NAD+ oxidoreductase (decarboxylating) (MNXR3470_i), EC 1.1.1.38, 1.1.1.39, 1.1.1.40, 4.1.1.3
   NAD(+) + (S)-malate <-> NADH(2-) + CO(2) + pyruvate  (intracellular)
   Genes: RPM_02840

8. ATP:pyruvate,phosphate phosphotransferase (MNXR4389_i), EC 2.7.9.1
   pyruvate + ATP + phosphate <-> H(+) + diphosphate(3-) + AMP + phosphoenolpyruvate  (intracellular)
   Genes: RPM_03810

Genes: RPM_02915, RPM_02255, RPM_00700, RPM_03810, RPM_02840